SRR9205629.asm1 (Gibbons-Lab/2021_microbiome_course_data): Exchange and demand reactions
Organism: an organism or community that the file does not name
229 reactions.

Boundary reactions, cytosol, leaves the system: P-Cresol; S-Adenosyl-4-methylthio-2-oxobutanoate; Lipoate (protein bound); Siroheme.

Boundary reactions, extracellular space, both ways: 1,4-alpha-D-glucan; 2',3'-Cyclic AMP; 2',3'-Cyclic CMP; 2',3'-Cyclic GMP; 2',3'-Cyclic UMP; 2,5-diketo-D-gluconate; 2-Aminoethylphosphonate; N 2 methyl 3 5 dinitrophenyl 4 methyl 3 5 dinitroaniline; 2 methylpropanoic acid; N N bis 3 5 dinitrotolyl amine; 3 AMP; 3 CMP; Guanosine 3 phosphate; 3 Hydroxy 4 acetylthiobutanoic acid; 3 methylbutanoic acid; 3 UMP; 4-Aminobutanoate; 4-Amino-5-hydroxymethyl-2-methylpyrimidine; 4-Hydroxy-benzyl alcohol; Trans 4 Hydroxy L proline; 5'-deoxyribose; 5-Methylthio-D-ribose; L-alanine-L-glutamate; 3 Hydroxy 4 acetylthiobutanoic acid; 3 Hydroxy 6acetylthiohexanoic acid; 3 Hydroxydodecanoic 5 en acid; 3 Hydroxydodecanoic 6 en acid; 3 Hydroxydodecanoic acid; 3 Hydroxyhexadecanoic acid; 3 hydroxyheptanoic acid; 3 hydroxynonanoic acid; 3 hydroxyoctanoic acid; 3 Hydroxyphenylbutanoic acid; 3 Hydroxy 8 phenyloctanoic acid; 3 Hydroxypentanoic acid; 3 hydroxy 5Z 8Z tetradecedienic acid; 4-aminobenzoate-glutamate; L Arabinitol; L Arabinitol; Acetaldehyde; N-Acetyl-D-glucosamine; N-Acetyl-L-glutamate; R Acetoin; Adenine; D-Alanine; L-Alanine; Alginate 5 units of D mannuronate completelly acetylated; D Arabinose; L-Arabinose; Alpha-L-Arabinan (3 subunits); L-Arginine; L-Asparagine; L-Aspartate; R R 2 3 Butanediol; Biotin; Benzoate; Calcium; L-Carnosine; Cellobiose; Choline; Choline sulfate; Citrate; Chloride; Carboxymycobactin T (R=8 carbon, final carbon is carboxyl group); CO2; Carbon monoxide; Co2+; 4-Cresol; Copper; L-Cysteine; DAMP; Decanoate (n-C10:0); DCMP; DGMP; DIMP C10H12N4O7P; Deoxyribose; DTMP; DUMP; 1-deoxy-D-xylulose; Enterochelin; Formaldehyde; Fe2+; Iron (Fe3+); Fe(III)dicitrate; Ferrypyoverdine P putida KT2440 specific; Fe-enterobactin; Folate; D-Fructose; L-Fucose; Fumarate; Sn-Glycero-3-phosphocholine; Glycerophosphoglycerol; Glycerophosphoserine; Beta D-Galactose; D-Galactose; Galactomannan(n=4 repeat units mannose, alpha-1,4 man); Galactomannan(n=6 repeat units mannose, alpha-1,4 man); D-Galacturonate; Glycolaldehyde; D-Glucose; Glucomannan (n=4 repeat units, glc beta-1,4 man); Glucomannan (n=6 repeat units, glc beta-1,4 man); D-Glucuronate; L-Glutamine; L-Glutamate; Beta-1,3/1,4-glucan (Barley, n=4, Glc beta1->3,4 Glc); Beta-1,3/1,4-glucan (Barley, n=6, Glc beta1->3,4 Glc); Glycine; Glycine betaine; Glycerol 3-phosphate; Glycerol; Glycolate; Oxidized glutathione; Reduced glutathione; Guanine; Hydrogen; Hydrogen peroxide; H2O; Hydrogen sulfide; H+; Hydroxylamine; Bicarbonate; L-Histidine; Hexanoate (n-C6:0); Isobutanol; L-Isoleucine; IMP; Indole; Myo-Inositol; Iron bound extracellular staphyloferrin A; Iron bound extracellular staphyloferrin B; Potassium; D-Lactate; L-Lactate; Lactose; L-Leucine; Lipoate; Laminaribiose; L-Lysine; M-Xylene; D-Malate; L-Malate; D-Mannose; 2(alpha-D-Mannosyl)-D-glycerate; Mannotetraose; Melibiose; Methanol; D-Methionine; L-Methionine; 1-O-methyl-Beta-D-glucuronate.

Boundary reactions, extracellular space, both ways: L methionine R oxide; L Methionine S oxide; Magnesium; Manganese; Molybdate; Methanesulfonate; Nitrogen; Ammonium; Nitrite; Nitrate; Nitric oxide; O2; Octanoate (n-C8:0); Ornithine; Oxalate; P-methyltoluene; Phenylacetaldehyde; Phenylethyl alcohol; Phenethylamine; L-Phenylalanine; Protoheme; Phosphate; Pimelate; Propanoyl phosphate; Diphosphate; L-Proline; L-Prolinylglycine; Pentanoate; Putrescine; Pyoverdine P putida specific; Quinate; Raffinose; D-Ribose; Riboflavin C17H20N4O6; L-Rhamnose; Sulfur; Salicylate; Salmochelin-S4; Salmochelin-S4-Fe-III; D-Sorbitol; Selenate; D-Serine; L-Serine; Siroheme; Selenite; Sulfite; Sulfate; Spermidine; Staphyloferrin A; Staphyloferrin B; Succinate; D-tartrate; Tetrathionate; Thiamin; L-Threonine; Thymine; 2 4 6 Trinitrotoluene; Toluene; Trehalose; L-Tryptophan; L-Tyrosine; Undecaprenyl diphosphate; Undecaprenyl phosphate; UDP-D-glucuronate; Uracil; Urate; Urea; L-Valine; Xanthine; Xanthosine 5'-phosphate; Xylotriose; D-Xylose; Xylan (4 backbone units, 1 glcur side chain); Xylobiose; Zinc.